Galactose metabolism in Lactobacillus iners DSM 13335
Subsystem of AGORA2 Lactobacillus iners DSM 13335, a genome-scale metabolic model of Lactobacillus iners DSM 13335, version 2.01. It holds 9 reactions and 7 genes.
Reactions are grouped by the subsystem they have in other AGORA2 strains.

reaction | equation | compartment | EC | gene rule | PMID
6-phospho-beta-galactosidase | H2O + Lactose 6-phosphate <-> 6-Phospho-D-galactose + D-glucose | cytoplasm | 3.2.1.85 | - | -
6-phospho-beta-galactosidase | H2O + Lactose 6-phosphate <-> 6-Phospho-D-galactose + beta D-glucose | cytoplasm | 3.2.1.85 | g.2008.peg.179 | -
galactose-6-phosphate isomerase | 6-Phospho-D-galactose <-> D-Tagatose 6-phosphate | cytoplasm | 5.3.1.26 | g.2008.peg.531 or g.2008.peg.1094 | -
2-dehydro-3-deoxy-6-phosphogalactonate aldolase | 2-Dehydro-3-deoxy-D-galactonate 6-phosphate <-> Glyceraldehyde 3-phosphate + Pyruvate | cytoplasm | 4.1.2.21 | g.2008.peg.338 | -
Tagatose-bisphosphate aldolase | D-Tagatose 1,6-biphosphate <-> Dihydroxyacetone phosphate + Glyceraldehyde 3-phosphate | cytoplasm | 4.1.2.40 | g.2008.peg.471 | -
Galactokinase | ATP + D-Galactose -> ADP + D-galactopyranose 1-phosphate + H+ | cytoplasm | 2.7.1.6 | - | -
UDPglucose-Hexose-1-Phosphate Uridylyltransferase | D-galactopyranose 1-phosphate + UDPglucose <-> D-Glucose 1-phosphate + UDP-D-galactose(2-) | cytoplasm | 2.7.7.12 | - | -
UTP-Glucose-1-Phosphate Uridylyltransferase | D-Glucose 1-phosphate + H+ + UTP <-> Diphosphate + UDPglucose | cytoplasm | 2.7.7.9 | g.2008.peg.1046 | -
UDPglucose 4-Epimerase | UDPglucose <-> UDP-D-galactose(2-) | cytoplasm | 5.1.3.2 | g.2008.peg.942 | -

Genes: g.2008.peg.179, g.2008.peg.338, g.2008.peg.531, g.2008.peg.1094, g.2008.peg.1046, g.2008.peg.471, g.2008.peg.942